One subsystem of EMBL GEMs Fusicatenibacter saccharivorans 2789STDY5608849, a genome-scale metabolic model of Fusicatenibacter saccharivorans 2789STDY5608849: 4 reactions and 2 genes.
The model file names no subsystems; reactions are grouped by the subsystem or pathway that their identifiers have in BiGG, VMH, KEGG or MetaCyc, so a group may be only a fragment of its pathway.

1. Alpha-glucuronidase, de-branching xylan
   H2O + Xylan (4 backbone units, 1 glcur side chain) ⇌ D-Glucuronate + Xylotetraose  (cytosol)

2. Exo-xylosidase
   3 H2O + Xylotetraose ⇌ 4 D-Xylose  (cytosol)
   Genes: WP_055227305.1 or WP_055228587.1

3. Exo-xylosidase
   2 H2O + Xylotriose ⇌ 3 D-Xylose  (cytosol)
   Genes: WP_055227305.1 or WP_055228587.1

4. Exo-xylosidase
   H2O + Xylobiose ⇌ 2 D-Xylose  (cytosol)
   Genes: WP_055227305.1 or WP_055228587.1

Subsystem: Xylan Metabolism